One subsystem of HOT1A3_annotate_genome_nogap_model_SEED_model (wosnat/HOT1A3-model), a genome-scale metabolic model of an organism or community that the file does not name: 3 reactions and 4 genes.
The model file names no subsystems; reactions are grouped by the subsystem or pathway that their identifiers have in BiGG, VMH, KEGG or MetaCyc, so a group may be only a fragment of its pathway.

reaction | equation | compartment | EC | gene rule | PMID
hydrogen-sulfide:NADP+ oxidoreductase | 3 H2O + 3 NADP + H2S <-> 3 NADPH + 3 H+ + Sulfite | cytosol_0 | 1.8.1.2, 1.8.2.2 | ACZ81_RS16290 or ACZ81_RS16285 | -
thiosulfate:cyanide sulfurtranserase | HCN + H2S2O3 <-> H+ + Sulfite + Thiocyanate | cytosol_0 | 2.8.1.1 | ACZ81_RS00320 | -
adenosine 3 5 bisphosphate sulfite oxidized thioredoxin oxidoreductase 3 phosphoadenosine 5 phosphosulfate forming | 3-phosphoadenylylsulfate + trdrd -> Adenosine 3-5-bisphosphate + H+ + Sulfite + trdox | cytosol_0 | 1.8.4.8 | ACZ81_RS16280 | -

Subsystem: Sulfur metabolism